GEM_ADVE_OB3b (junwony/OB3b_GEM): Nitrogen metabolism
Organism: an organism or community that the file does not name
5 reactions and 14 genes.
The model file names no subsystems; reactions are grouped by the subsystem or pathway that their identifiers have in BiGG, VMH, KEGG or MetaCyc, so a group may be only a fragment of its pathway.

reaction | equation | compartment | EC | gene rule | PMID
rxn00102_c0: carbonate hydro-lyase (carbon-dioxide-forming) | H+ + H2CO3 <=> H2O + CO2 | cytosol | 4.2.1.1 | ADVE02_v2_12433 and ADVE02_v2_12849 and ADVE02_v2_10871 and ADVE02_v2_12848 and ADVE02_v2_10770 | -
rxn06874_c0: reduced ferredoxin:dinitrogen oxidoreductase (ATP-hydrolysing) | 16 H2O + 16 ATP + N2 + 8 Reducedferredoxin <=> 16 ADP + 16 Phosphate + 2 NH3 + 6 H+ + 8 Oxidizedferredoxin + H2 | cytosol | 1.18.6.1 | (ADVE02_v2_13959 and ADVE02_v2_13304 and ADVE02_v2_20198 and ADVE02_v2_30001) or ADVE02_v2_13305 or ADVE02_v2_13303 | -
rxn00572_c0: NADPH-dependent nitrate reductase | Nitrate + 2 H+ + NADPH => Nitrite + NADP + H2O | cytosol | 1.7.1.2, 1.7.1.3 | ADVE02_v2_11064 | -
rxn00568_c0: ammonium-hydroxide:NADP+ oxidoreductase | 3 NADH + 5 H+ + Nitrite => 2 H2O + 3 NAD + NH3 | cytosol | 1.7.1.4, 1.7.1.15, 1.6.6.- | ADVE02_v2_11063 and ADVE02_v2_11064 and ADVE02_v2_11062 | -
rxn00569_c0: Nitrite reductase (NAD(P)H) | 3 NADPH + 5 H+ + Nitrite => 2 H2O + 3 NADP + NH3 | cytosol | 1.7.1.4 | ADVE02_v2_11062 or ADVE02_v2_11063 | -

Genes: ADVE02_v2_11063, ADVE02_v2_11064, ADVE02_v2_11062, ADVE02_v2_12433, ADVE02_v2_12849, ADVE02_v2_10871, ADVE02_v2_12848, ADVE02_v2_10770, ADVE02_v2_13959, ADVE02_v2_13304, ADVE02_v2_20198, ADVE02_v2_30001, ADVE02_v2_13305, ADVE02_v2_13303